AGORA2 Acinetobacter pittii ANC 3678: genome-scale metabolic model of Acinetobacter pittii ANC 3678 (version 2.01)
AGORA2 reconstructs the metabolism of human-associated microbes: drafts from KBase/ModelSEED refined with the DEMETER pipeline (Heinken et al. 2023, PMID 36658342).

The model has 1964 reactions, 1913 metabolites and 1193 genes. Metabolites by compartment: cytosol 1609, extracellular space 152, periplasm 152.

Subsystems (reactions, genes):
- Transport, periplasmatic: 319, 0
- Glycerophospholipid metabolism: 192, 63
- Exchange/demand reaction: 166, 110
- Fatty acid synthesis: 136, 39
- Nucleotide interconversion: 65, 47
- Xenobiotics metabolism: 51, 53
- Valine, leucine, and isoleucine metabolism: 39, 59
- Cell wall biosynthesis: 37, 34
- Arginine and proline metabolism: 36, 60
- Folate metabolism: 30, 33
- Lipopolysaccharide biosynthesis: 30, 21
- Glycolysis/gluconeogenesis: 29, 45
- Flavonoid, isoflavonoid, and polyphenol metabolism: 26, 27
- Methionine and cysteine metabolism: 25, 36
- Citric acid cycle: 24, 29
- Glycine, serine, alanine, and threonine metabolism: 23, 40
- Ubiquinone and other terpenoid-quinone biosynthesis: 22, 11
- Phenylalanine metabolism: 22, 37
- Pyruvate metabolism: 21, 38
- Reactions with no subsystem: 21, 14
- Pentose phosphate pathway: 21, 22
- NAD metabolism: 20, 25
- Tryptophan metabolism: 19, 36
- Fatty acid oxidation: 19, 27
- Histidine metabolism: 19, 30
- Purine catabolism: 18, 30
- Peptide metabolism: 18, 8
- Benzoate degradation: 17, 24
- Aminosugar metabolism: 17, 16
- Terpenoid backbone biosynthesis: 17, 14
- Lysine metabolism: 16, 25
- Biotin metabolism: 15, 8
- Butanoate metabolism: 15, 29
- Vitamin B6 metabolism: 15, 16
- Glyoxylate and dicarboxylate metabolism: 15, 24
- Propanoate metabolism: 14, 25
- Miscellaneous: 14, 26
- Thiamine metabolism: 14, 17
- Pyrimidine catabolism: 13, 13
- Glutamate metabolism: 13, 18
- Vitamin B12 metabolism: 13, 7
- Vitamin B2 metabolism: 13, 18
- CoA synthesis: 12, 10
- Glutathione metabolism: 12, 21
- Sulfur metabolism: 12, 22
- Purine synthesis: 12, 13
- Pentose and glucuronate interconversions: 11, 15
- Fructose and mannose metabolism: 11, 16
- Tyrosine metabolism: 10, 30
- Urea cycle: 10, 17
- Alanine and aspartate metabolism: 10, 25
- Beta-alanine metabolism: 9, 17
- Pyrimidine synthesis: 9, 19
- Heme synthesis: 9, 8
- Inositol phosphate metabolism: 8, 13
- Nitrogen metabolism: 7, 9
- Vitamin A metabolism: 7, 13
- Ascorbate and aldarate metabolism: 6, 9
- Drug metabolism: 6, 2
- Others: 6, 13
- Fluorobenzoate degradation: 5, 3
- Aminobenzoate degradation: 5, 10
- Nucleotide sugar metabolism: 5, 9
- Cholesterol metabolism: 5, 5
- Naphthalene degradation: 5, 7
- Unassigned: 5, 5
- N-glycan degradation: 4, 4
- Atrazine degradation: 4, 5
- Phenylpropanoid biosynthesis: 4, 2
- Galactose metabolism: 4, 6
- Bile acid metabolism: 4, 6
- Methane metabolism: 4, 7
- O-glycan degradation: 4, 1
- Starch and sucrose metabolism: 4, 5
- Zeatin biosynthesis: 3, 3
- Steroid metabolism: 3, 7
- Tetrahydrobiopterin metabolism: 3, 4
- Nucleotide salvage pathway: 3, 3
- Sphingolipid metabolism: 3, 1
- Fatty acid biosynthesis: 3, 5
- ROS detoxification: 3, 8
- Biosynthesis of 12-, 14- and 16-membered macrolides: 2, 1
- Polycyclic aromatic hydrocarbon degradation: 2, 4
- Cyanoamino acid metabolism: 2, 7
- Toluene degradation: 2, 6
- Carbon fixation pathways in prokaryotes: 2, 12
- Vitamin C metabolism: 2, 1
- Squalene and cholesterol synthesis: 2, 3
- Diterpenoid biosynthesis: 2, 2
- tRNA Charging: 2, 3
- Geraniol degradation: 2, 7
- Histone phosphorylation: 2, 6
- Limonene and pinene degradation: 2, 2
- Bile acid synthesis: 2, 10
- Selenoamino acid metabolism: 2, 5
- Plant polysaccharide degradation: 1, 1
- Phosphonate and phosphinate metabolism: 1, 1
- C5-branched dibasic acid metabolism: 1, 2
- Caffeine metabolism: 1, 1
- Diphthamide synthesis: 1, 1
- Xylene degradation: 1, 1
- Arachidonic acid metabolism: 1, 4
- Biosynthesis of siderophore group nonribosomal peptides: 1, 3
- Transport, extracellular: 1, 1
- Primary amine metabolism: 1, 1
- Chloroalkane and chloroalkene degradation: 1, 1
- D-Arginine and D-ornithine metabolism: 1, 2
- Aminophosphonate metabolism: 1, 2
- CoA catabolism: 1, 2
- Oxidative phosphorylation: 1, 2
- Isoquinoline alkaloid biosynthesis: 1, 2
- Taurine and hypotaurine metabolism: 1, 2